1206733.4 (emmamglass/ProbioticsAndWomensHealth), a genome-scale metabolic model of Nocardia niigatensis NBRC 100131: subsystems with one or two reactions
The model file names no subsystems; reactions are grouped by the subsystem or pathway that their identifiers have in BiGG, VMH, KEGG or MetaCyc, so a group may be only a fragment of its pathway.
The model names genes by KEGG entries, such as nsr:NS506_03881. These are probably homologs, not this organism's own genes.

- H2CO3 + H+ <=> CO2 + H2O in the cytosol. Carbonic acid hydro-lyase (EC 4.2.1.1), encoded by nsr:NS506_03881 or thu:AC731_016760 or sur:STAUR_2177 or nsl:BOX37_01975 or azi:AzCIB_0428 or nsr:NS506_01220 or nsr:NS506_03880.
Subsystem: cyanate degradation

- Clavulanate-9-aldehyde + NADPH + H+ <=> Clavulanate + NADP in the cytosol. clavulanate:NADP+ oxidoreductase, encoded by sclf:BB341_07840.
Subsystem: Clavulanic acid biosynthesis

- L-Cysteine + L-Valine + L-2-Aminoadipate + H2O + 3 ATP => 3 AMP + ACV + 3 PPi + 6 H+ in the cytosol. N-(5-Amino-5-Carboxypentanoyl)-L-Cysteinyl-D-Valine Synthase (EC 6.3.2.26), encoded by psuu:Psuf_059700 or amyy:YIM_39185 or sct:SCAT_5684.
- Cephalosporin C + H2O <=> Deacetylcephalosporin C + Acetate + H+ in the cytosol. Cephalosporin-C acetylhdrolase (EC 3.1.1.41), encoded by dea:FPZ08_11155.
Subsystem: Penicillin and cephalosporin biosynthesis

- (2-Naphthyl)methanol + NAD <=> 2-Naphthaldehyde + NADH + H+ in the cytosol. Alcohol:Nad+ Oxidoreductase (EC 1.1.1.1), encoded by sai:Saci_2126 or hpel:HZS54_15060 or rav:AAT18_14195 or nfa:NFA_35620 or btk:BT9727_0165 or bxe:Bxe_C1266 or ret:RHE_CH00460 or trb:HB776_18375 or nfa:NFA_38820.
- 1-Naphthalenemethanol + NAD <=> 1-Naphthaldehyde + NADH + H+ in the cytosol. 1-Hydroxymethylnaphthalene:Nad+ Oxidoreductase (EC 1.1.1.1), encoded by sai:Saci_2126 or hpel:HZS54_15060 or rav:AAT18_14195 or nfa:NFA_35620 or btk:BT9727_0165 or bxe:Bxe_C1266 or ret:RHE_CH00460 or trb:HB776_18375 or nfa:NFA_38820.
Subsystem: Naphthalene degradation

- 5-Fluoromuconolactone + H2O <=> F- + 2 H+ + Maleylacetate in the cytosol. 5-fluoromuconolactone lactonohydrolase (EC 3.1.1.45), encoded by llu:AKJ09_01258 or nsr:NS506_00846 or nbr:O3I_020765 or nsr:NS506_06950 or dpg:DESPIGER_0862 or tpx:Turpa_0281 or nah:F5544_16745 or mtai:Mtai_v1c03880.
- 4-Fluoromuconolactone + H2O <=> 2 H+ + F- + Maleylacetate in the cytosol. 4-fluoromuconolactone lactonohydrolase (EC 3.1.1.45), encoded by llu:AKJ09_01258 or nsr:NS506_00846 or nbr:O3I_020765 or nsr:NS506_06950 or dpg:DESPIGER_0862 or tpx:Turpa_0281 or nah:F5544_16745 or mtai:Mtai_v1c03880.
Subsystem: Fluorobenzoate degradation

- Glu-tRNA(Gln) + H2O + ATP + L-Glutamine <=> Gln-tRNA(Gln) + ADP + Phosphate + L-Glutamate + H+ in the cytosol. Glu-Trna(Gln):L-Glutamine Amido-Ligase(Adp-Forming) (EC 6.3.5.7), encoded by nsr:NS506_06631 or nsr:NS506_06630 or nsr:NS506_06608.
- Asn-tRNA(Asn) + ADP + Phosphate + L-Glutamate + 2 H+ <=> Asp-tRNA(Asn) + H2O + ATP + L-Glutamine in the cytosol. Asp-tRNA(Asn):L-glutamine amido-ligase (ADP-forming) (EC 6.3.5.6), encoded by nsr:NS506_06631 or nsr:NS506_06630 or nsr:NS506_06608.
Subsystem: Aminoacyl-tRNA biosynthesis

- GDP-mannose + Dolichyl phosphate + H+ <=> Dolichyl phosphate D-mannose + GDP in the cytosol. GDPmannose:dolichyl-phosphate O-beta-D-mannosyltransferase (EC 2.4.1.83), encoded by wwe:P147_WWE3C01G0083 or nsr:NS506_07821 or oai:OLEAN_C32750 or nph:NP_4658A or geh:HYN69_01900.
Subsystem: N-Glycan biosynthesis

- NAD + CoA + Pyruvate <=> NADH + CO2 + Acetyl-CoA in the cytosol. Pyruvate Dehydrogenase (EC 1.2.1.-, 1.2.1.M10, 1.2.4.1), encoded by gqu:AWC35_01295 or nsr:NS506_07258 or dor:Desor_4331 or cthm:CFE_2278 or nsr:NS506_03143 or nsr:NS506_03141 or nsr:NS506_03142 or put:PT7_3152 or vei:Veis_2228 or nsr:NS506_07259 or mtim:DIR46_25620 or vmo:VMUT_1161 or nsr:NS506_03140 or nsr:NS506_07260.
Subsystem: pyruvate fermentation to acetate and lactate I

- 2,4-Diaminopentanoate + H2O + NADP <=> 2-Amino-4-oxopentanoate + NADPH + NH3 + H+ in the cytosol. D-Threo-2,4-Diaminopentanoate:Nadp+ Oxidoreductase(Deaminating) (EC 1.4.1.12), encoded by mdu:MDUV_00200 or nsr:NS506_06321 or nno:NONO_c17400 or nsr:NS506_00364 or mxe:MYXE_24880.
- H2O + NAD + 2,4-Diaminopentanoate <=> NADH + NH3 + H+ + 2-Amino-4-oxopentanoate in the cytosol. D-threo-2,4-diaminopentanoate:NAD+ oxidoreductase (deaminating) (EC 1.4.1.12), encoded by mdu:MDUV_00200 or nsr:NS506_06321 or nno:NONO_c17400 or nsr:NS506_00364 or mxe:MYXE_24880.
Subsystem: D-Arginine and D-ornithine metabolism

- 3-Hydroxybutanoyl-CoA <=> H2O + Crotonyl-CoA in the cytosol. Atech2 (EC 4.2.1.119, 4.2.1.17, 4.2.1.55), encoded by nsr:NS506_06680 or nsr:NS506_01275 or mcht:MCHIJ_42380 or nsr:NS506_02395 or nfa:NFA_33800 or nsr:NS506_00412 or aym:YM304_13650 or nsr:NS506_05844 or nsr:NS506_01290 or nsr:NS506_07232 or nsr:NS506_00351 or nsr:NS506_07648 or nsr:NS506_07230 or sro:Sros_0998 or dex:HWD60_13890.
Subsystem: unsaturated, even numbered fatty acid beta-oxidation

- NAD + FMNH2 <=> NADH + FMN + H+ in the cytosol. FMNH2:NAD+ oxidoreductase (EC 1.5.1.-, 1.5.1.29, 1.5.1.39), encoded by lje:BUE77_07795 or lcr:LCRIS_01859.
Subsystem: Butirosin and neomycin biosynthesis

- NADP + Propionyl-CoA <=> NADPH + H+ + Acrylyl-CoA in the cytosol. Propanoyl-Coa:Nadp+ 2-Oxidoreductase, Nucleus (EC 1.3.1.-, 1.3.1.84), encoded by niy:FQ775_13560 or sur:STAUR_8160 or pfs:PFLU_2204 or frn:F1C15_08770 or vdi:Vdis_0393 or pses:PSCI_5565.
- (E)-3-carboxybut-2-enoyl-CoA + H2O <=> L-Citramalyl-CoA in the cytosol. (3S)-citramalyl-CoA hydro-lyase (mesaconyl-C4-CoA-forming) (EC 4.2.1.153), encoded by mva:Mvan_0531.
Subsystem: Carbon fixation pathways in prokaryotes

- ATP + CoA + Propionate => PPi + AMP + H+ + Propionyl-CoA in the cytosol. Propionate--Coa Ligase (EC 6.2.1.1, 6.2.1.17), encoded by tos:Theos_1269 or nsr:NS506_07761 or goc:CXX93_04495 or nsr:NS506_03409 or lok:Loa_02491 or nsr:NS506_00386.
Subsystem: beta-alanine biosynthesis II

- ATP + Dephospho-CoA <=> 2'-(5''-triphosphoribosyl)-3'-dephospho-CoA + Adenine in the cytosol. Atp:3'-Dephospho-Coa 5-Triphosphoribosyltransferase (EC 2.4.2.52, 2.7.8.25), encoded by auh:AWM75_07060.
Subsystem: citrate lyase activation

- delta1-Piperideine-6-L-carboxylate + H2O + H+ <=> 2-Aminoadipate 6-semialdehyde in the cytosol. (S)-2-Amino-6-Oxohexanoate Hydro-Lyase (Spontaneous) (EC 1.4.1.18), encoded by aori:SD37_26225 or nod:FOH10_22900.
- H2O + NAD + L-Lysine <=> Allysine + NADH + NH3 + H+ in the cytosol. L-Lysine:NAD+ 6-oxidoreductase (deaminating) (EC 1.4.1.18), encoded by aori:SD37_26225 or nod:FOH10_22900.
Subsystem: Tropane, piperidine and pyridine alkaloid biosynthesis

- Molybdopterin + ATP <=> 5'-O-{[({[(5aR,8R,9aR)-2-amino-4-oxo-6-sulfanyl-7-sulfido-3,5,5a,8,9a,10-hexahydro-4H-pyrano[3,2-g]pteridin-8-yl]methoxy}phosphinato)oxy]phosphinato}adenosine + PPi in the cytosol. ATP:molybdopterin adenylyltransferase (EC 2.7.7.75), encoded by rpne:NCTC8284_03738 or ssm:Spirs_1630.
- Molybdate + 5'-O-{[({[(5aR,8R,9aR)-2-amino-4-oxo-6-sulfanyl-7-sulfido-3,5,5a,8,9a,10-hexahydro-4H-pyrano[3,2-g]pteridin-8-yl]methoxy}phosphinato)oxy]phosphinato}adenosine + H+ <=> Mo-molybdopterin + H2O + AMP in the cytosol. Adenylyl-Molybdopterin:Molybdate Molybdate Transferase (Amp-Forming) (EC 2.10.1.1), encoded by nad:NCTC11293_04834 or nsr:NS506_06722 or lxl:KDY119_02433 or aai:AARI_04680 or iva:Isova_2221.
Subsystem: molybdenum cofactor biosynthesis

- Selenide + O-Acetyl-L-serine <=> Selenocysteine + Acetate in the cytosol. O3-Acetyl-L-serine acetate-lyase (adding hydrogen sulfide) (EC 2.5.1.47), encoded by nfa:PNF1_240 or pfla:Pflav_073950.
Subsystem: superpathway of seleno-compound metabolism

- Benzoyl acetyl-CoA + CoA <=> Benzoyl-CoA + Acetyl-CoA in the cytosol. R05506 (EC 2.3.1.-, 2.3.1.16), encoded by nsr:NS506_07383 or nsr:NS506_04572.
- 2-Hydroxy-6-oxo-octa-2,4-dienoate + H2O => H+ + Propionate + Oxopent-4-enoate in the cytosol. 2-Hydroxy-6-oxo-octa-2,4-dienoate acylhydrolase (EC 3.7.1.-), encoded by tcu:Tcur_0531.
Subsystem: Ethylbenzene degradation

- Plasmenylethanolamine + H2O <=> 1-Alkenyl-2-acylglycerol + H+ + Phosphoethanolamine in the cytosol. Plasmenylethanolamine ethanolamine phosphohydrolase (EC 3.1.4.3), encoded by sge:DWG14_08083 or nsr:NS506_02314 or nsr:NS506_07372 or nsr:NS506_03591 or upv:EJN92_07210.
Subsystem: Ether lipid metabolism

- UDP-N-acetylglucosamine + Undecaprenylphosphate <=> Undecaprenyl diphospho N-acetyl-glucosamine + UMP in the cytosol. Udp-N-Acetyl-D-Glucosamine:Undecaprenyl-Phosphate N-Acetyl-D-Glucosamine Phosphotransferase (EC 2.7.8.33), encoded by nsr:NS506_07204 or gur:Gura_3046.
Subsystem: enterobacterial common antigen biosynthesis

- Hydroxyatrazine + H2O + H+ <=> N-Isopropylammelide + Ethylamine in the cytosol. 4-(Ethylamino)-2-Hydroxy-6-(Isopropylamino)-1,3,5-Triazine Ethylaminohydrolase (EC 3.5.4.43, 3.5.99.3), encoded by lit:FPZ52_15265.
- 2-Chloro-4-hydroxy-6-amino-1,3,5-triazine + H2O <=> Ammelide + H+ + Cl- in the cytosol. 4-(Ethylamino)-2-Hydroxy-6-(Isopropylamino)-1,3,5-Triazine Ethylaminohydrolase (EC 3.5.99.3), encoded by lit:FPZ52_15265.
Subsystem: Atrazine degradation

- NAD + CoA + 2-Oxoglutarate <=> NADH + CO2 + Succinyl-CoA in the cytosol. 2-Oxoglutarate dehydrogenase complex (EC 1.2.1.M9, 1.2.4.2, 1.8.1.4), encoded by cthm:CFE_2278 or nsr:NS506_03143 or nsr:NS506_03166 or mtim:DIR46_25620.
Subsystem: superpathway of cytosolic glycolysis (plants), pyruvate dehydrogenase and TCA cycle

- L-Glutamine + Chorismate <=> 2-amino-2-deoxyisochorismic acid + L-Glutamate in the cytosol. (2S)-2-Amino-4-Deoxychorismate:L-Glutamate Aminotransferase (EC 2.6.1.86), encoded by mste:MSTE_00260.
Subsystem: phenazine-1-carboxylate biosynthesis

- Glycerone + Phosphoenolpyruvate => Pyruvate + Glycerone-phosphate in the cytosol. Phosphoenolpyruvate:glycerone phosphotransferase (EC 2.7.1.121), encoded by tfl:RPIT_01860.
Subsystem: glycerol degradation V

- 3-Ketolactose + H2O <=> 3-Keto-beta-D-galactose + beta-D-Glucose in the cytosol. 3-Ketolactose Hydrolase (EC 3.2.1.23), encoded by pms:KNP414_06207.
Subsystem: lactose degradation II

- Demethylphosphinothricin + Acetyl-CoA <=> CoA + H+ + N-Adpt in the cytosol. acetyl-CoA:demethylphosphinothricin N-acetyltransferase (EC 2.3.1.-, 2.3.1.183), encoded by strc:AA958_19955.
- N-Adpt + H2O + 3 ATP + 2 L-Alanine <=> N-Acetyldemethylphosphinothricin tripeptide + 3 PPi + 3 AMP + 6 H+ in the cytosol. N-acetyldemethylphosphinothricin:L-alanine:L-alanine ligase(AMP-forming), encoded by ag:CAJ14037.
Subsystem: Phosphonate and phosphinate metabolism

- Resacetophenone + O2 => 4-Hydroxybenzoate + Formate + 2 H+ in the cytosol. 2,4'-dihydroxyacetophenone oxidoreductase (C-C-bond-cleaving) (EC 1.13.11.41), encoded by mmi:MMAR_3325.
- 4'-Hydroxyacetophenone + NADPH + O2 => H2O + NADP + 4-Hydroxyphenylacetate in the cytosol. 4-Hydroxyacetophenone Monooxygenase (EC 1.14.13.84), encoded by nfr:ERS450000_00683.
Subsystem: Bisphenol degradation

- Phenanthrene-3,4-diol + O2 => 2-Hydroxy-2H-benzo[h]chromene-2-carboxylate + H+ in the cytosol. rxn03922 (EC 1.13.11.-), encoded by mmc:Mmcs_1630.
Subsystem: Polycyclic aromatic hydrocarbon degradation

- H2O + Acetyl-CoA + Acetoacetyl-CoA => HMG-CoA + CoA + H+ in the cytosol. Hydroxymethylglutaryl Coa Synthase, Mitochondrial (EC 2.3.3.10, 4.1.3.5), encoded by dax:FDQ92_13935.
Subsystem: Synthesis and degradation of ketone bodies

- Tryptamine + Secologanin => Strictosidine + H2O in the cytosol. 3-alpha(S)-Strictosidine tryptamine-lyase (EC 4.3.3.2), encoded by lbl:LBL_0235.
Subsystem: Indole alkaloid biosynthesis

- 2 Flaviolin + NADPH + O2 + H+ => 3,8'-Biflaviolin + 2 H2O + NADP in the cytosol. flaviolin,NADPH:oxygen oxidoreductase (EC 1.14.21.7), encoded by sgd:ELQ87_04520.
- 2 Flaviolin + NADPH + O2 + H+ => 3,3'-Biflaviolin + 2 H2O + NADP in the cytosol. flaviolin,NADPH:oxygen oxidoreductase (EC 1.14.21.7), encoded by sgd:ELQ87_04520.
Subsystem: flaviolin dimer and mompain biosynthesis

- dTDP-4-oxo-6-deoxy-D-glucose => dTDP 1-ester with (6R)-5,6-dihydro-4-hydroxy-6-methyl-5-oxo-2H-pyran + H2O in the cytosol. rxn04290 (EC 4.2.1.-), encoded by ag:ABV49606.
- dTDP-4-oxo-6-deoxy-D-glucose => dTDP-3,4-dioxo-2,6-dideoxy-D-glucose + H2O in the cytosol. rxn06929 (EC 4.2.1.-, 4.2.1.159), encoded by ag:ABV49606.
Subsystem: Polyketide sugar unit biosynthesis

- 7alpha,12alpha-Dihydroxy-3-oxochol-4-enoate => 12alpha-Hydroxy-3-oxochola-4,6-dienoate + H2O in the cytosol. 7alpha,12alpha-dihydroxy-3-oxochol-4-enoate hydro-lyase (EC 4.2.1.106), encoded by ag:AAC45413.
Subsystem: bile acid 7alpha-dehydroxylation

- H2O + Trehalose 6-phosphate <=> beta-D-Glucose + beta-D-Glucose 6-phosphate in the cytosol. R06113 (EC 3.2.1.122, 3.2.1.93), encoded by elp:P12B_c3817.
Subsystem: trehalose degradation I (low osmolarity)

- S-Citramalate + Succinyl-CoA <=> L-Citramalyl-CoA + Succinate in the cytosol. Succinyl-CoA:citramalate CoA-transferase (EC 2.8.3.7), encoded by stro:STRMOE7_03415.
- Itaconate + Succinyl-CoA <=> Itaconyl-CoA + Succinate in the cytosol. Succinyl-CoA:citramalate CoA-transferase (EC 2.8.3.20, 2.8.3.7), encoded by stro:STRMOE7_03415.
Subsystem: C5-Branched dibasic acid metabolism

- 2-Oxoglutarate + L-Lysine <=> L-Glutamate + 2-Aminoadipate 6-semialdehyde in the cytosol. L-Lysine:2-oxoglutarate 6-aminotransferase (EC 2.6.1.36), encoded by nsr:NS506_07306.
Subsystem: L-lysine degradation VI

- (1S,2R,3R,4S,5S,6R)-2,3,4,5,6-pentahydroxycyclohexyl 2-{[N-acetyl-S-(hydroxymethyl)-L-cysteinyl]amino}-2-deoxy-alpha-D-glucopyranoside + NAD <=> S-Formylmycothiol + NADH + H+ in the cytosol. S-(Hydroxymethyl)Mycothiol:Nad+ Oxidoreductase (EC 1.1.1.306), encoded by ncy:NOCYR_4400.
Subsystem: methanol oxidation to carbon dioxide

- GM2 + H2O <=> N-Acetyl-beta-D-galactosamine + GM3 in the cytosol. N-Acetyl-D-galactosaminyl-(N-acetylneuraminyl)-D-galactosyl-D- glucosylceramide N-acetylhexosaminohydrolase (EC 3.2.1.52), encoded by nsr:NS506_01546.
Subsystem: Glycosphingolipid biosynthesis - ganglio series

- dTDP-3-amino-2,3,6-trideoxy-D-threo-hexopyranos-4-ulose + S-Adenosyl-L-methionine => dTDP-3-amino-2,3,6-trideoxy-C-methyl-D-erythro-hexopyranos-4-ulose + S-Adenosyl-homocysteine + H+ in the cytosol. rxn04476, encoded by ahm:TL08_05820.
Subsystem: Biosynthesis of vancomycin group antibiotics

- N6,N6,O-Trimethylpuromycin-5'-phosphate + Acetyl-CoA => N-Acetyl-N6,N6,O-tridemethylpuromycin-5'-phosphate + CoA + H+ in the cytosol. rxn03942 (EC 2.3.-.-), encoded by ag:AAA64928.
Subsystem: Puromycin biosynthesis

- 3-Hydroxybutanoyl-CoA + NADP <=> NADPH + H+ + Acetoacetyl-CoA in the cytosol. (S)-3-Hydroxybutanoyl-CoA:NADP+ oxidoreductase (EC 1.1.1.157, 1.1.1.36), encoded by nsr:NS506_02286 or nod:FOH10_10480.
Subsystem: acetyl-CoA fermentation to butanoate II

- 2,3-Dihydroxy-2,3-dihydrobenzoate + NAD => 2,3-Dihydroxybenzoate + NADH + H+ in the cytosol. (2S,3S)-2,3-dihydro-2,3-dihydroxybenzoate:NAD+ oxidoreductase (EC 1.3.1.28), encoded by sfk:KY5_3428 or nbr:O3I_007980.
- Isochorismate => SALC + Pyruvate in the cytosol. Isochorismate Pyruvate-Lyase (Salicylate-Forming) (EC 4.2.99.21), encoded by nsr:NS506_07818.
Subsystem: Biosynthesis of siderophore group nonribosomal peptides

- Apoprotein + Octanoyl-ACP <=> Protein N6-(octanoyl)lysine + H+ + ACP in the cytosol. octanoyl-[acp]:protein N6-octanoyltransferase (EC 2.3.1.181), encoded by nsr:NS506_03163 or nsr:NS506_03624.
Subsystem: Lipoic acid metabolism

- 1,11-dichloro-12-(beta-D-glucopyranosyl)-12,13-dihydro-5H-indolo[2,3-a]pyrrolo[3,4-c]carbazole-5,7(6H)-dione + H2O <=> Dichloroarcyriaflavin A + beta-D-Glucose in the cytosol. 4'-demethylrebeccamycin D-glucose-lyase (EC 4.3.3.5), encoded by ag:BAC10673.
Subsystem: rebeccamycin biosynthesis

- UDP-N-acetyl-D-mannosamine + Undecaprenyl diphospho N-acetyl-glucosamine <=> N-Acetyl-beta-D-mannosaminyl-1,4-N-acetyl-D- glucosaminyldiphosphoundecaprenol + UDP in the cytosol. Udp-N-Acetyl-D-Mannosamine:N-Acetyl-Beta-D-Glucosaminyldiphosphoundecaprenol Beta-1,4-N-Acetylmannosaminyltransferase (EC 2.4.1.187), no gene assigned.
Subsystem: poly(ribitol phosphate) wall teichoic acid biosynthesis I (B. subtilis)

- 8 NAD(P)+ + (2S)-2,3-bis{[(3R,7R,11R)-3,7,11,15-tetramethylhexadecyl]oxy}propyl phosphate <=> 2,3-Bis-O-(geranylgeranyl)glycerol 1-phosphate + 8 NADH-P-OR-NOP + 8 H+ in the cytosol. rxn46348_c (EC 1.3.1.101), no gene assigned.
- 16 Oxidized-ferredoxins + (2S)-2,3-bis{[(3R,7R,11R)-3,7,11,15-tetramethylhexadecyl]oxy}propyl phosphate <=> 16 H+ + 2,3-Bis-O-(geranylgeranyl)glycerol 1-phosphate + 16 Reduced-ferredoxins in the cytosol. rxn45744_c, no gene assigned.
Subsystem: archaetidylserine and archaetidylethanolamine biosynthesis

- Palmitoyl-ACP + 2 H+ + Malonyl-CoA <=> CoA + CO2 + 3-Oxostearoyl-[acp] in the cytosol. 3-oxo-stearoyl-[acyl-carrier protein] synthase (EC 2.3.1.41), no gene assigned.
Subsystem: superpathway of fatty acid biosynthesis II (plant)

- Nitrite [extracellular] + Nitrate [extracellular] <=> Nitrite [cytosol] + Nitrate [cytosol]. Trans-Rxn0-239.Cp, no gene assigned.
Subsystem: nitrate reduction I (denitrification)

- 2 Reduced-ferredoxins + 3 H+ + H2S + L-Aspartate4-semialdehyde <=> 2 Oxidized-ferredoxins + H2O + Homocysteine in the cytosol. rxn41427_c (EC 2.8.1.m), no gene assigned.
Subsystem: L-methionine biosynthesis IV (archaea)

- 2 Fe2+ [extracellular] <=> 2 Fe2+ [cytosol]. RXN-9458.ce, no gene assigned.
Subsystem: iron reduction and absorption

- Geranyldiphosphate => (-)-beta-Phellandrene + PPi + H+ in the cytosol. (-)-Beta-Phellandrene Synthase (EC 4.2.3.52), no gene assigned.
Subsystem: oleoresin monoterpene volatiles biosynthesis

- Pyruvate + L-Aspartate4-semialdehyde => Dihydrodipicolinate + 2 H2O + H+ in the cytosol. L-Aspartate-4-Semialdehyde Hydro-Lyase (Adding Pyruvate And Cyclizing) (EC 4.2.1.52), no gene assigned.
Subsystem: L-lysine biosynthesis I

- Choline [extracellular] <=> Choline [cytosol]. choline transport via diffusion (extracellular to periplasm), no gene assigned.
Subsystem: type IV lipoteichoic acid biosynthesis (S. pneumoniae)

- 3 H2O + H2S + 6 Oxidized-ferredoxins <=> 6 H+ + Sulfite + 6 Reduced-ferredoxins in the cytosol. SULFITE-REDUCTASE-FERREDOXIN-RXN (EC 1.8.7.1), no gene assigned.
Subsystem: assimilatory sulfate reduction II

- 3 H2O + H+ + Isobutyryl-CoA + 2 Malonyl-acyl-carrierprotein- <=> (E)-8-methyl-6-nonenoate + 4 O2 + CoA + 2 ACP in the cytosol. RXN-8926, no gene assigned.
- 9 NADPH + 8 H+ + Isobutyryl-CoA + 2 Malonyl-acyl-carrierprotein- <=> 5 H2O + 9 NADP + CoA + 2 ACP + (E)-8-methyl-6-nonenoate in the cytosol. rxn41088_c, no gene assigned.
Subsystem: capsaicin biosynthesis

- L-Aspartate [extracellular] <=> L-Aspartate [cytosol]. L-aspartate transport via diffusion (extracellular to periplasm), no gene assigned.
Subsystem: C4 photosynthetic carbon assimilation cycle, NAD-ME type